Lactobacillus mucosae DSM 13345 (Tjmoutinho/Lactobacillus): Transport
Organism: Limosilactobacillus mucosae DSM 13345
84 reactions and 60 genes.
The model file names no subsystems; reactions are grouped by the subsystem or pathway that their identifiers have in BiGG, VMH, KEGG or MetaCyc, so a group may be only a fragment of its pathway.

- 2 H+ [cytosol] + H2 [cytosol] + Ubiquinone-8 [cytosol] -> 2 H+ [extracellular] + Ubiquinol-8 [cytosol]. hydrogenase (ubiquinone-8: 2 protons) (EC 1.18.99.1), encoded by 1423771_._3_._peg_._1154.
- H2O [cytosol] + ATP [cytosol] + L-methionine R-oxide [extracellular] -> ADP [cytosol] + Phosphate [cytosol] + H+ [cytosol] + L-methionine R-oxide [cytosol]. L-methionine R-oxide transport via ABC system, encoded by (1423771_._3_._peg_._1509 or 1423771_._3_._peg_._1658) and 1423771_._3_._peg_._1511.
- H2O [cytosol] + ATP [cytosol] + Pb [cytosol] -> ADP [cytosol] + Phosphate [cytosol] + H+ [cytosol] + Pb [extracellular]. Lead (Pb+2) ABC transporter, encoded by 1423771_._3_._peg_._1830 or 1423771_._3_._peg_._499 or 1423771_._3_._peg_._976.
- Glycine [extracellular] + H+ [extracellular] <-> Glycine [cytosol] + H+ [cytosol]. glycine transport in/out via proton symport (EC 2.A.3.1.-), encoded by 1423771_._3_._peg_._1925 or 1423771_._3_._peg_._496.
- Phosphoenolpyruvate [cytosol] + Salicin [extracellular] <-> Pyruvate [cytosol] + Salicin-6P [cytosol]. salicin transport via PEP:Pyr PTS, encoded by 1423771_._3_._peg_._1192 or 1423771_._3_._peg_._1225 or 1423771_._3_._peg_._1230 or 1423771_._3_._peg_._770 or 1423771_._3_._peg_._849 or 1423771_._3_._peg_._850.
- Phosphoenolpyruvate [cytosol] + GLUM [extracellular] <-> Pyruvate [cytosol] + D-Glucosamine phosphate [cytosol]. D-glucosamine transport via PEP:Pyr PTS, encoded by 1423771_._3_._peg_._1192 or 1423771_._3_._peg_._1225 or 1423771_._3_._peg_._1230 or 1423771_._3_._peg_._770 or 1423771_._3_._peg_._849 or 1423771_._3_._peg_._850.
- Phosphoenolpyruvate [cytosol] + D-Fructose [extracellular] <-> Pyruvate [cytosol] + D-fructose-1-phosphate [cytosol]. D-fructose transport via PEP:Pyr PTS, encoded by 1423771_._3_._peg_._1192 or 1423771_._3_._peg_._1225 or 1423771_._3_._peg_._1230 or 1423771_._3_._peg_._770 or 1423771_._3_._peg_._849 or 1423771_._3_._peg_._850.
- Phosphoenolpyruvate [cytosol] + D-Mannitol [extracellular] <-> Pyruvate [cytosol] + D-mannitol-1-phosphate [cytosol]. mannitol transport via PEP:Pyr PTS, encoded by 1423771_._3_._peg_._1192 or 1423771_._3_._peg_._1225 or 1423771_._3_._peg_._1230 or 1423771_._3_._peg_._770 or 1423771_._3_._peg_._849 or 1423771_._3_._peg_._850.
- Phosphoenolpyruvate [cytosol] + Maltose [extracellular] <-> Pyruvate [cytosol] + maltose-6-phosphate [cytosol]. maltose transport via PEP:Pyr PTS, encoded by 1423771_._3_._peg_._1192 or 1423771_._3_._peg_._1225 or 1423771_._3_._peg_._1230 or 1423771_._3_._peg_._770 or 1423771_._3_._peg_._849 or 1423771_._3_._peg_._850.
- Phosphoenolpyruvate [cytosol] + Sucrose [extracellular] <-> Pyruvate [cytosol] + 6-Phosphosucrose [cytosol]. sucrose transport via PEP:Pyr PTS, encoded by (1423771_._3_._peg_._1192 or 1423771_._3_._peg_._1225 or 1423771_._3_._peg_._1230 or 1423771_._3_._peg_._770 or 1423771_._3_._peg_._849 or 1423771_._3_._peg_._850) and 1423771_._3_._peg_._926 and 1423771_._3_._peg_._926.
- Phosphoenolpyruvate [cytosol] + Dulcose [extracellular] <-> Pyruvate [cytosol] + Galactitol 1-phosphate [cytosol]. Galactitol transport via PEP:Pyr PTS, encoded by 1423771_._3_._peg_._1192 or 1423771_._3_._peg_._1225 or 1423771_._3_._peg_._1230 or 1423771_._3_._peg_._770 or 1423771_._3_._peg_._849 or 1423771_._3_._peg_._850.
- Phosphoenolpyruvate [cytosol] + N-Acetyl-D-glucosamine [extracellular] <-> Pyruvate [cytosol] + N-Acetyl-D-glucosamine 6-phosphate [cytosol]. N-Acetyl-D-glucosamine transport via PEP:Pyr PTS, encoded by 1423771_._3_._peg_._1192 or 1423771_._3_._peg_._1225 or 1423771_._3_._peg_._1230 or 1423771_._3_._peg_._770 or 1423771_._3_._peg_._849 or 1423771_._3_._peg_._850.
- Phosphoenolpyruvate [cytosol] + Ursin [extracellular] <-> Pyruvate [cytosol] + Arbutin-6P [cytosol]. arbutin transport via PEP:Pyr PTS, encoded by 1423771_._3_._peg_._1192 or 1423771_._3_._peg_._1225 or 1423771_._3_._peg_._1230 or 1423771_._3_._peg_._770 or 1423771_._3_._peg_._849 or 1423771_._3_._peg_._850.
- Phosphoenolpyruvate [cytosol] + Sorbitol [extracellular] <-> Pyruvate [cytosol] + Sorbitol 6-phosphate [cytosol]. D-sorbitol transport via PEP:Pyr PTS, encoded by 1423771_._3_._peg_._1192 or 1423771_._3_._peg_._1225 or 1423771_._3_._peg_._1230 or 1423771_._3_._peg_._770 or 1423771_._3_._peg_._849 or 1423771_._3_._peg_._850.
- Phosphoenolpyruvate [cytosol] + D-Mannose [extracellular] <-> Pyruvate [cytosol] + D-mannose-6-phosphate [cytosol]. D-mannose transport via PEP:Pyr PTS, encoded by 1423771_._3_._peg_._289 or ((1423771_._3_._peg_._1192 or 1423771_._3_._peg_._1225 or 1423771_._3_._peg_._1230 or 1423771_._3_._peg_._770 or 1423771_._3_._peg_._849 or 1423771_._3_._peg_._850) and 1423771_._3_._peg_._290 and 1423771_._3_._peg_._291 and 1423771_._3_._peg_._291).
- D-Glucose [extracellular] + Phosphoenolpyruvate [cytosol] <-> Pyruvate [cytosol] + D-glucose-6-phosphate [cytosol]. D-glucose transport via PEP:Pyr PTS, encoded by 1423771_._3_._peg_._1192 or 1423771_._3_._peg_._1225 or 1423771_._3_._peg_._1230 or 1423771_._3_._peg_._770 or 1423771_._3_._peg_._849 or 1423771_._3_._peg_._850.
- Phosphoenolpyruvate [cytosol] + TRHL [extracellular] <-> Pyruvate [cytosol] + Trehalose 6-phosphate [cytosol]. trehalose transport via PEP:Pyr PTS, encoded by 1423771_._3_._peg_._1192 or 1423771_._3_._peg_._1225 or 1423771_._3_._peg_._1230 or 1423771_._3_._peg_._770 or 1423771_._3_._peg_._849 or 1423771_._3_._peg_._850.
- H2O [cytosol] + ATP [cytosol] + Cd2+ [cytosol] -> ADP [cytosol] + Phosphate [cytosol] + H+ [cytosol] + Cd2+ [extracellular]. Cadmium-translocating P-type ATPase (EC 3.6.3.3, 3.6.3.46, 3.A.3.-.-), encoded by 1423771_._3_._peg_._1830 or 1423771_._3_._peg_._499 or 1423771_._3_._peg_._976.
- H2O [cytosol] -> H2O [extracellular]. H2Ot5, no gene assigned.
- L-Glutamate [extracellular] + Na+ [extracellular] <-> L-Glutamate [cytosol] + Na+ [cytosol]. Na+/glutamate symport, encoded by 1423771_._3_._peg_._454.
- H+ [extracellular] + GLCN [extracellular] <-> H+ [cytosol] + GLCN [cytosol]. D-gluconate transport via proton symport, reversible, encoded by 1423771_._3_._peg_._2027.
- NH3 [extracellular] <-> NH3 [cytosol]. Ammonia transport via diffusion, encoded by 1423771_._3_._peg_._807.
- L-Arginine [extracellular] + Ornithine [cytosol] <-> L-Arginine [cytosol] + Ornithine [extracellular]. arginine/ornithine antiporter, encoded by 1423771_._3_._peg_._1922 or 1423771_._3_._peg_._492 or 1423771_._3_._peg_._576 or 1423771_._3_._peg_._722.
- Nicotinamide ribonucleotide [extracellular] <-> Nicotinamide ribonucleotide [cytosol]. NMN permease, encoded by 1423771_._3_._peg_._845.
- H2O [cytosol] + ATP [cytosol] + Phosphate [extracellular] <-> ADP [cytosol] + 2 Phosphate [cytosol] + H+ [cytosol]. phosphate-transporting ATPase (EC 3.6.3.27, 3.A.1.7.-, 7.3.2.1), encoded by (1423771_._3_._peg_._1374 or 1423771_._3_._peg_._1375) and 1423771_._3_._peg_._1376 and 1423771_._3_._peg_._1377 and 1423771_._3_._peg_._1378.
- H2O [cytosol] + ATP [cytosol] + L-Methionine [extracellular] -> ADP [cytosol] + Phosphate [cytosol] + L-Methionine [cytosol] + H+ [cytosol]. nonpolar-amino-acid-transporting ATPase (EC 3.6.3.22), encoded by (1423771_._3_._peg_._1509 or 1423771_._3_._peg_._1658) and 1423771_._3_._peg_._1511.
- 0.5 O2 [cytosol] + 2.5 H+ [cytosol] + Ubiquinol-8 [cytosol] -> H2O [cytosol] + 2.5 H+ [extracellular] + Ubiquinone-8 [cytosol]. cytochrome oxidase bo3 (ubiquinol-8: 2.5 protons), encoded by 1423771_._3_._peg_._1153 and 1423771_._3_._peg_._1154.
- H2O [cytosol] + ATP [cytosol] + Choline sulfate [extracellular] -> ADP [cytosol] + Phosphate [cytosol] + H+ [cytosol] + Choline sulfate [cytosol]. Choline ABC transport, encoded by 1423771_._3_._peg_._1680.
- H2O [cytosol] + ATP [cytosol] + Zn2+ [extracellular] -> ADP [cytosol] + Phosphate [cytosol] + Zn2+ [cytosol] + H+ [cytosol]. zinc transport via ABC system (EC 3.A.1.15.-, 7.2.2.s), encoded by 1423771_._3_._peg_._574.
- H2O [cytosol] + ATP [cytosol] + Choline [extracellular] -> ADP [cytosol] + Phosphate [cytosol] + H+ [cytosol] + Choline [cytosol]. choline transport via ABC system, encoded by 1423771_._3_._peg_._1680.
- H+ [extracellular] + D-Serine [extracellular] <-> H+ [cytosol] + D-Serine [cytosol]. D-serine transport via proton symport (EC 2.A.3.1.-), encoded by 1423771_._3_._peg_._1925 or 1423771_._3_._peg_._496.
- L-Serine [extracellular] + H+ [extracellular] <-> L-Serine [cytosol] + H+ [cytosol]. SERt2 (EC 2.A.42.-.-), encoded by 1423771_._3_._peg_._1925 or 1423771_._3_._peg_._496.
- H+ [extracellular] + Xylose [extracellular] <-> H+ [cytosol] + Xylose [cytosol]. D-xylose transport in via proton symport, encoded by 1423771_._3_._peg_._182 or 1423771_._3_._peg_._176.
- H2O [cytosol] + ATP [cytosol] + D-Methionine [extracellular] -> ADP [cytosol] + Phosphate [cytosol] + H+ [cytosol] + D-Methionine [cytosol]. D-methionine transport via ABC system (EC 7.4.2.j), encoded by (1423771_._3_._peg_._1509 or 1423771_._3_._peg_._1658) and 1423771_._3_._peg_._1511.
- H2O [cytosol] + ATP [cytosol] + Butyro-betaine [extracellular] -> ADP [cytosol] + Phosphate [cytosol] + H+ [cytosol] + Butyro-betaine [cytosol]. Butyro-betaine ABC transport, encoded by 1423771_._3_._peg_._2152 and 1423771_._3_._peg_._2152 and 1423771_._3_._peg_._2153.
- H+ [extracellular] + XAN [extracellular] <-> H+ [cytosol] + XAN [cytosol]. Xanthine ion-coupled transport (EC 2.A.40.-.-), encoded by 1423771_._3_._peg_._798.
- H+ [extracellular] + Allantoin [extracellular] <-> H+ [cytosol] + Allantoin [cytosol]. allantoin transport in via proton symport, encoded by 1423771_._3_._peg_._1312 or 1423771_._3_._peg_._868.
- H+ [extracellular] + Riboflavin [extracellular] <-> H+ [cytosol] + Riboflavin [cytosol]. riboflavin transport in via proton symport, encoded by 1423771_._3_._peg_._1338.
- H+ [extracellular] + D-Alanine [extracellular] <-> H+ [cytosol] + D-Alanine [cytosol]. D-alanine transport via proton symport (EC 2.A.3.1.-), encoded by (1423771_._3_._peg_._1925 or 1423771_._3_._peg_._496) or (1423771_._3_._peg_._1925 or 1423771_._3_._peg_._496).
- H+ [extracellular] + Galactose [extracellular] <-> H+ [cytosol] + Galactose [cytosol]. D-galactose transport in via proton symport, encoded by 1423771_._3_._peg_._806.
- H+ [extracellular] + Cytosine [extracellular] <-> H+ [cytosol] + Cytosine [cytosol]. cytosine transport in via proton symport, encoded by 1423771_._3_._peg_._1312 or 1423771_._3_._peg_._868.
- H+ [extracellular] + Thiamin [extracellular] <-> H+ [cytosol] + Thiamin [cytosol]. Thiamine transporter, encoded by 1423771_._3_._peg_._1312 or 1423771_._3_._peg_._868.
- L-Lysine [extracellular] + H+ [extracellular] <-> L-Lysine [cytosol] + H+ [cytosol]. L-lysine reversible transport via proton symport, encoded by 1423771_._3_._peg_._971 or 1423771_._3_._peg_._972.
- H2O [cytosol] + ATP [cytosol] + BET [extracellular] -> ADP [cytosol] + Phosphate [cytosol] + H+ [cytosol] + BET [cytosol]. Glycine betaine transport via ABC system (EC 3.A.1.12.-), encoded by (1423771_._3_._peg_._2152 and 1423771_._3_._peg_._2152 and 1423771_._3_._peg_._2153) or 1423771_._3_._peg_._2153.
- H2O [cytosol] + ATP [cytosol] + fe3 [extracellular] -> ADP [cytosol] + Phosphate [cytosol] + H+ [cytosol] + fe3 [cytosol]. ATP phosphohydrolase (ferric-ion-transporting) (EC 3.6.3.30, 7.2.2.e), no gene assigned.
- H+ [cytosol] + Na+ [extracellular] <-> H+ [extracellular] + Na+ [cytosol]. Proton sodium antiport, encoded by 1423771_._3_._peg_._590 or (1423771_._3_._peg_._1091 or 1423771_._3_._peg_._2122) or ((1423771_._3_._peg_._1091 or 1423771_._3_._peg_._2122) and 1423771_._3_._peg_._1093).
- Mn2+ [extracellular] + H+ [extracellular] -> Mn2+ [cytosol] + H+ [cytosol]. manganese transport in via proton symport (EC 2.A.55.-.-), encoded by 1423771_._3_._peg_._414.
- Co2+ [cytosol] <-> Co2+ [extracellular]. cobalt transport in/out via permease (no H+), encoded by 1423771_._3_._peg_._799.
- H2O [cytosol] + ATP [cytosol] + ARSENOBETAINE [extracellular] -> ADP [cytosol] + Phosphate [cytosol] + H+ [cytosol] + ARSENOBETAINE [cytosol]. arsenobetaine transport in via ABC system, encoded by 1423771_._3_._peg_._2152 and 1423771_._3_._peg_._2152 and 1423771_._3_._peg_._2153.
- H2O [cytosol] + ATP [cytosol] + L-Methionine S-oxide [extracellular] -> ADP [cytosol] + Phosphate [cytosol] + H+ [cytosol] + L-Methionine S-oxide [cytosol]. L-methionine S-oxide transport via ABC system, encoded by (1423771_._3_._peg_._1509 or 1423771_._3_._peg_._1658) and 1423771_._3_._peg_._1511.
- Cl- [cytosol] <-> Cl- [extracellular]. chlorideion transport out via diffusion, encoded by 1423771_._3_._peg_._907.
- H2O [cytosol] + ATP [cytosol] + Hg2+ [cytosol] -> ADP [cytosol] + Phosphate [cytosol] + H+ [cytosol] + Hg2+ [extracellular]. Mercury (Hg+2) ABC transporter, encoded by 1423771_._3_._peg_._1830 or 1423771_._3_._peg_._499 or 1423771_._3_._peg_._976.
- 0.5 O2 [cytosol] + 2 H+ [cytosol] + Menaquinol 8 [cytosol] -> H2O [cytosol] + 2 H+ [extracellular] + Menaquinone 8 [cytosol]. cytochrome oxidase bd (menaquinol-8: 2 protons), encoded by 1423771_._3_._peg_._1154 or 1423771_._3_._peg_._1153.
- H+ [extracellular] + HYXN [extracellular] <-> H+ [cytosol] + HYXN [cytosol]. Hypoxanthine ion-coupled transport, encoded by 1423771_._3_._peg_._318.
- H2O [cytosol] + ATP [cytosol] + crotonobetaine [extracellular] -> ADP [cytosol] + Phosphate [cytosol] + H+ [cytosol] + crotonobetaine [cytosol]. Crotono-betaine ABC transport, encoded by 1423771_._3_._peg_._2152 and 1423771_._3_._peg_._2152 and 1423771_._3_._peg_._2153.
- H2O [cytosol] + ATP [cytosol] + BIOT [extracellular] -> ADP [cytosol] + Phosphate [cytosol] + H+ [cytosol] + BIOT [cytosol]. Biotin ABC transporter, encoded by 1423771_._3_._peg_._82.
- O2 [extracellular] <-> O2 [cytosol]. O2 transport via diffusion, no gene assigned.
- H+ [extracellular] + Uracil [extracellular] <-> H+ [cytosol] + Uracil [cytosol]. Uracil permease (EC 2.A.40.-.-), encoded by (1423771_._3_._peg_._1312 or 1423771_._3_._peg_._868) or 1423771_._3_._peg_._1493.
- H2O [cytosol] + ATP [cytosol] + L-Glutamine [extracellular] -> ADP [cytosol] + Phosphate [cytosol] + L-Glutamine [cytosol] + H+ [cytosol]. ATP phosphohydrolase (polar-amino-acid-importing) (EC 3.6.3.21, 7.4.2.1), encoded by 1423771_._3_._peg_._1926.
- K+ [extracellular] <-> K+ [cytosol]. Potassium uptake (EC 1.A.1.-.-), encoded by 1423771_._3_._peg_._1569.
- H2O [cytosol] + ATP [cytosol] + Thiamin [extracellular] -> ADP [cytosol] + Phosphate [cytosol] + H+ [cytosol] + Thiamin [cytosol]. thiamine transport via ABC system (EC 7.6.2.p), encoded by 1423771_._3_._peg_._786 and 1423771_._3_._peg_._787.
- CO2 [extracellular] <-> CO2 [cytosol]. CO2 transporter via diffusion, no gene assigned.
- Ca2+ [extracellular] + H+ [cytosol] -> Ca2+ [cytosol] + H+ [extracellular]. calcium transport in/out via proton antiporter (EC 2.A.19.-.-), no gene assigned.
- H2O [cytosol] + ATP [cytosol] + L-Cysteine [extracellular] -> ADP [cytosol] + Phosphate [cytosol] + H+ [cytosol] + L-Cysteine [cytosol]. ATP phosphohydrolase (polar-amino-acid-importing) (EC 3.6.3.21), no gene assigned.
- H+ [extracellular] + L-Tyrosine [extracellular] -> H+ [cytosol] + L-Tyrosine [cytosol]. TYRt6 (EC 2.A.3.1.-), no gene assigned.
- CoA [extracellular] -> CoA [cytosol]. CoA transporter, no gene assigned.
- Sulfate [extracellular] + H+ [extracellular] -> Sulfate [cytosol] + H+ [cytosol]. sulfate transport in via proton symport (EC 2.A.53.-.-), no gene assigned.
- H+ [extracellular] + L-Valine [extracellular] -> H+ [cytosol] + L-Valine [cytosol]. L-valine transport in via proton symport, no gene assigned.
- NAD [cytosol] + 2.8 H+ [extracellular] + 2-Demethylmenaquinol 8 [cytosol] -> NADH [cytosol] + 3.8 H+ [cytosol] + 2-Demethylmenaquinone 8 [cytosol]. NADH dehydrogenase (demethylmenaquinone-8 & 2.8 protons) (EC 1.6.5.3), no gene assigned.
- H+ [extracellular] + ocdca [extracellular] -> H+ [cytosol] + ocdca [cytosol]. Octadecanoate transport via proton symport, no gene assigned.
- L-Tryptophan [extracellular] + H+ [extracellular] -> L-Tryptophan [cytosol] + H+ [cytosol]. L-tryptophan transport in via proton symport (EC 2.A.3.1.-), no gene assigned.
- L-Phenylalanine [extracellular] + H+ [extracellular] -> L-Phenylalanine [cytosol] + H+ [cytosol]. PHEt6 (EC 2.A.3.1.-), no gene assigned.
- H+ [extracellular] + 4-Hydroxybenzoate [extracellular] -> H+ [cytosol] + 4-Hydroxybenzoate [cytosol]. 4-Hydroxybenzoate transport via proton symport, no gene assigned.
- H2O [cytosol] + ATP [cytosol] + Gly-Leu [extracellular] -> ADP [cytosol] + Phosphate [cytosol] + H+ [cytosol] + Gly-Leu [cytosol]. Gly-Leu ABC transporters (EC 3.A.1.5.-), no gene assigned.
- Menaquinone 7 [extracellular] -> Menaquinone 7 [cytosol]. Menaquinone transport, no gene assigned.
- H2O [cytosol] + ATP [cytosol] + Heme [extracellular] -> ADP [cytosol] + Phosphate [cytosol] + Heme [cytosol] + H+ [cytosol]. Heme transport via ABC system, no gene assigned.
- H2O [cytosol] + ATP [cytosol] + Spermidine [extracellular] -> ADP [cytosol] + Phosphate [cytosol] + H+ [cytosol] + Spermidine [cytosol]. spermidine transport via ABC system (EC 3.6.3.31), no gene assigned.
- H+ [extracellular] + L-Isoleucine [extracellular] -> H+ [cytosol] + L-Isoleucine [cytosol]. Branched chain amino acid:H+ symporter (Isoleucine), no gene assigned.
- Oxidized glutathione [extracellular] -> Oxidized glutathione [cytosol]. oxidized glutathione irreversible uniport, no gene assigned.
- H+ [extracellular] + Folate [extracellular] -> H+ [cytosol] + Folate [cytosol]. folate transport via proton simport, no gene assigned.
- H2O [cytosol] + ATP [cytosol] + Cu2+ [extracellular] -> ADP [cytosol] + Phosphate [cytosol] + Cu2+ [cytosol] + H+ [cytosol]. Copper transport via ABC system, encoded by 1423771_._3_._peg_._1830 or 1423771_._3_._peg_._499 or 1423771_._3_._peg_._976.
- H2O [cytosol] + ATP [cytosol] + Cu2+ [cytosol] -> ADP [cytosol] + Phosphate [cytosol] + Cu2+ [extracellular] + H+ [cytosol]. Copper-transporting ATPase (EC 3.6.3.-, 3.6.3.4, 3.A.3.-.-), encoded by 1423771_._3_._peg_._1830 or 1423771_._3_._peg_._499 or 1423771_._3_._peg_._976.
- H2O [cytosol] + ATP [cytosol] + Mg [extracellular] -> ADP [cytosol] + Phosphate [cytosol] + H+ [cytosol] + Mg [cytosol]. Mg2+-importing ATPase (EC 3.6.3.2, 7.2.2.m), no gene assigned.
- Mg [cytosol] <-> Mg [extracellular]. magnesium transport in/out via permease (no H+) (EC 1.A.35.-.-), encoded by 1423771_._3_._peg_._799.